KBase model GCF_000240075.2: Reactions with no subsystem (part 2 of 2)
Organism: Flavobacterium columnare ATCC 49512
173 reactions and 162 genes.

- NADPH + H+ + 4-methyl-3-oxo-pentanoyl-ACP <-> NADP + 4-methyl-3-hydroxy-pentanoyl-ACP in the cytosol. 4-methyl-3-oxo-pentanoyl-ACP:NADP+ oxidoreductase (EC 1.1.1.0), encoded by FCOL_RS12140 and FCOL_RS12210 and FCOL_RS09920 and FCOL_RS12125 and FCOL_RS02390 and FCOL_RS07605.
- NADPH + H+ + 4-methyl-3-oxo-hexanoyl-ACP <-> NADP + 4-methyl-3-hydroxy-hexanoyl-ACP in the cytosol. 4-methyl-3-oxo-hexanoyl-ACP:NADP+ oxidoreductase (EC 1.1.1.0), encoded by FCOL_RS12140 and FCOL_RS12210 and FCOL_RS09920 and FCOL_RS12125 and FCOL_RS02390 and FCOL_RS07605.
- 4-methyl-3-hydroxy-hexanoyl-ACP -> H2O + 4-methyl-trans-hex-2-enoyl-ACP in the cytosol. 4-methyl-3-hydroxy-hexanoyl-ACP hydro-lyase (EC 4.2.1.0), no gene assigned.
- NADH + H+ + 4-methyl-trans-hex-2-enoyl-ACP -> NAD + 4-methyl-hexanoyl-ACP in the cytosol. 4-methyl-trans-hex-2-enoyl-ACP:NAD+ oxidoreductase (A-specific) (EC 1.3.1.0), no gene assigned.
- Malonyl-acyl-carrierprotein- + 4-methyl-hexanoyl-ACP -> CO2 + ACP + 6-methyl-3-oxo-octanoyl-ACP in the cytosol. 4-methyl-hexanoyl-ACP:malonyl-[acyl-carrier-protein] C-acyltransferase (decarboxylating) (EC 2.3.1.0), encoded by FCOL_RS11730 and FCOL_RS12145 and FCOL_RS13505 and FCOL_RS08375 and FCOL_RS12130 and FCOL_RS06365 and FCOL_RS13155.
- NADPH + H+ + 6-methyl-3-oxo-octanoyl-ACP <-> NADP + 6-methyl-3-hydroxy-octanoyl-ACP in the cytosol. 6-methyl-3-oxo-octanoyl-ACP:NADP+ oxidoreductase (EC 1.1.1.0), encoded by FCOL_RS12140 and FCOL_RS12210 and FCOL_RS09920 and FCOL_RS12125 and FCOL_RS02390 and FCOL_RS07605.
- 6-methyl-3-hydroxy-octanoyl-ACP -> H2O + 6-methyl-trans-oct-2-enoyl-ACP in the cytosol. 6-methyl-3-hydroxy-octanoyl-ACP hydro-lyase (EC 4.2.1.0), no gene assigned.
- NADH + H+ + 6-methyl-trans-oct-2-enoyl-ACP -> NAD + 6-methyl-octanoyl-ACP in the cytosol. 6-methyl-trans-oct-2-enoyl-ACP:NAD+ oxidoreductase (A-specific) (EC 1.3.1.0), no gene assigned.
- Malonyl-acyl-carrierprotein- + 6-methyl-octanoyl-ACP -> CO2 + ACP + 8-methyl-3-oxo-decanoyl-ACP in the cytosol. 6-methyl-octanoyl-ACP:malonyl-[acyl-carrier-protein] C-acyltransferase (decarboxylating) (EC 2.3.1.0), encoded by FCOL_RS11730 and FCOL_RS13155 and FCOL_RS12145 and FCOL_RS13505 and FCOL_RS12130 and FCOL_RS06365 and FCOL_RS08375.
- NADPH + H+ + 8-methyl-3-oxo-decanoyl-ACP <-> NADP + 8-methyl-3-hydroxy-decanoyl-ACP in the cytosol. 8-methyl-3-oxo-decanoyl-ACP:NADP+ oxidoreductase (EC 1.1.1.0), encoded by FCOL_RS12140 and FCOL_RS12210 and FCOL_RS09920 and FCOL_RS12125 and FCOL_RS02390 and FCOL_RS07605.
- 8-methyl-3-hydroxy-decanoyl-ACP -> H2O + 8-methyl-trans-dec-2-enoyl-ACP in the cytosol. 8-methyl-3-hydroxy-decanoyl-ACP hydro-lyase (EC 4.2.1.0), no gene assigned.
- NADH + H+ + 8-methyl-trans-dec-2-enoyl-ACP -> NAD + 8-methyl-decanoyl-ACP in the cytosol. 8-methyl-trans-dec-2-enoyl-ACP:NAD+ oxidoreductase (A-specific) (EC 1.3.1.0), no gene assigned.
- Malonyl-acyl-carrierprotein- + 8-methyl-decanoyl-ACP -> CO2 + ACP + 10-methyl-3-oxo-dodecanoyl-ACP in the cytosol. 8-methyl-decanoyl-ACP:malonyl-[acyl-carrier-protein] C-acyltransferase (decarboxylating) (EC 2.3.1.0), encoded by FCOL_RS11730 and FCOL_RS12145 and FCOL_RS13505 and FCOL_RS08375 and FCOL_RS12130 and FCOL_RS06365 and FCOL_RS13155.
- NADPH + H+ + 10-methyl-3-oxo-dodecanoyl-ACP <-> NADP + 10-methyl-3-hydroxy-dodecanoyl-ACP in the cytosol. 10-methyl-3-oxo-dodecanoyl-ACP:NADP+ oxidoreductase (EC 1.1.1.0), encoded by FCOL_RS12140 and FCOL_RS12210 and FCOL_RS09920 and FCOL_RS12125 and FCOL_RS02390 and FCOL_RS07605.
- 10-methyl-3-hydroxy-dodecanoyl-ACP -> H2O + 10-methyl-trans-dodec-2-enoyl-ACP in the cytosol. 10-methyl-3-hydroxy-dodecanoyl-ACP hydro-lyase (EC 4.2.1.0), no gene assigned.
- NADH + H+ + 10-methyl-trans-dodec-2-enoyl-ACP -> NAD + 10-methyl-dodecanoyl-ACP in the cytosol. 10-methyl-trans-dodec-2-enoyl-ACP:NAD+ oxidoreductase (A-specific) (EC 1.3.1.0), no gene assigned.
- Malonyl-acyl-carrierprotein- + 10-methyl-dodecanoyl-ACP -> CO2 + ACP + 12-methyl-3-oxo-tetra-decanoyl-ACP in the cytosol. 10-methyl-dodecanoyl-ACP:malonyl-[acyl-carrier-protein] C-acyltransferase (decarboxylating) (EC 2.3.1.0), encoded by FCOL_RS11730 and FCOL_RS12145 and FCOL_RS13505 and FCOL_RS08375 and FCOL_RS12130 and FCOL_RS06365 and FCOL_RS13155.
- NADPH + H+ + 12-methyl-3-oxo-tetra-decanoyl-ACP <-> NADP + 12-methyl-3-hydroxy-tetra-decanoyl-ACP in the cytosol. 12-methyl-3-oxo-tetra-decanoyl-ACP:NADP+ oxidoreductase (EC 1.1.1.0), encoded by FCOL_RS12140 and FCOL_RS12210 and FCOL_RS09920 and FCOL_RS12125 and FCOL_RS02390 and FCOL_RS07605.
- 12-methyl-3-hydroxy-tetra-decanoyl-ACP -> H2O + 12-methyl-trans-tetra-dec-2-enoyl-ACP in the cytosol. 12-methyl-3-hydroxy-tetra-decanoyl-ACP hydro-lyase (EC 4.2.1.0), no gene assigned.
- NADH + H+ + 12-methyl-trans-tetra-dec-2-enoyl-ACP -> NAD + 12-methyl-tetra-decanoyl-ACP in the cytosol. 12-methyl-trans-tetra-dec-2-enoyl-ACP:NAD+ oxidoreductase (A-specific) (EC 1.3.1.0), no gene assigned.
- Malonyl-acyl-carrierprotein- + 12-methyl-tetra-decanoyl-ACP -> CO2 + ACP + 14-methyl-3-oxo-hexa-decanoyl-ACP in the cytosol. 12-methyl-tetra-decanoyl-ACP:malonyl-[acyl-carrier-protein] C-acyltransferase (decarboxylating) (EC 2.3.1.0), encoded by FCOL_RS13155 and FCOL_RS11730 and FCOL_RS12145 and FCOL_RS13505 and FCOL_RS12130 and FCOL_RS06365 and FCOL_RS08375.
- NADPH + H+ + 14-methyl-3-oxo-hexa-decanoyl-ACP <-> NADP + 14-methyl-3-hydroxy-hexa-decanoyl-ACP in the cytosol. 14-methyl-3-oxo-hexa-decanoyl-ACP:NADP+ oxidoreductase (EC 1.1.1.0), encoded by FCOL_RS12140 and FCOL_RS12210 and FCOL_RS09920 and FCOL_RS12125 and FCOL_RS02390 and FCOL_RS07605.
- 14-methyl-3-hydroxy-hexa-decanoyl-ACP -> H2O + 14-methyl-trans-hexa-dec-2-enoyl-ACP in the cytosol. 14-methyl-3-hydroxy-hexa-decanoyl-ACP hydro-lyase (EC 4.2.1.0), no gene assigned.
- NADH + H+ + 14-methyl-trans-hexa-dec-2-enoyl-ACP -> NAD + 14-methyl-hexa-decanoyl-ACP in the cytosol. 14-methyl-trans-hexa-dec-2-enoyl-ACP:NAD+ oxidoreductase (A-specific) (EC 1.3.1.0), no gene assigned.
- Citrate <-> Isocitrate in the cytosol. citrate hydroxymutase (EC 4.2.1.3), encoded by FCOL_RS04810.
- -> DNA replication in the cytosol. DNA replication, encoded by FCOL_RS00375 and FCOL_RS09115 and FCOL_RS06190 and FCOL_RS07890 and FCOL_RS11980 and FCOL_RS02900 and FCOL_RS04915 and FCOL_RS00370 and FCOL_RS05645 and FCOL_RS00520 and FCOL_RS07905 and FCOL_RS04090 and FCOL_RS07010 and FCOL_RS10400 and FCOL_RS08805 and FCOL_RS10170 and FCOL_RS00055 and FCOL_RS08060 and FCOL_RS01380 and FCOL_RS01410.
- H2O + gly-asp-L <-> Glycine + L-Aspartate in the cytosol. aminopeptidase (EC 3.4.13.18), encoded by FCOL_RS03125 or FCOL_RS01840.
- H2O + Gly-Phe <-> Glycine + L-Phenylalanine in the cytosol. Gly-Phe aminopeptidase (EC 3.4.11.2), encoded by FCOL_RS03125 or FCOL_RS01840.
- H2O + L-alanylglycine <-> Glycine + L-Alanine in the cytosol. aminopeptidase (EC 3.4.13.18), encoded by FCOL_RS03125 or FCOL_RS01840.
- H2O + Gly-Tyr <-> Glycine + L-Tyrosine in the cytosol. Gly-Try aminopeptidase (EC 3.4.11.2), encoded by FCOL_RS03125 or FCOL_RS01840.
- H2O + Gly-Gln <-> Glycine + L-Glutamine in the cytosol. aminopeptidase (EC 3.4.13.18), encoded by FCOL_RS03125 or FCOL_RS01840.
- H2O + Gly-Cys <-> Glycine + L-Cysteine in the cytosol. Gly-Cys aminopeptidase (EC 3.4.11.2), encoded by FCOL_RS03125 or FCOL_RS01840.
- H2O + gly-glu-L <-> L-Glutamate + Glycine in the cytosol. methionyl aminopeptidase, encoded by FCOL_RS03125 or FCOL_RS01840.
- ATP + L-Glutamate + 10-Formyltetrahydrofolate -> ADP + Phosphate + H+ + 10-Formyl-THF-L-glutamate in the cytosol. 10-Formyltetrahydrofolate:L-glutamate ligase (ADP-forming) (EC 6.3.2.12, 6.3.2.17), encoded by FCOL_RS02480.
- H2O + ala-L-glu-L <-> L-Glutamate + L-Alanine in the cytosol. methionyl aminopeptidase, encoded by FCOL_RS03125 or FCOL_RS01840.
- 2-Oxoglutarate + 4-Hydroxy-L-glutamate <-> L-Glutamate + 4-Hydroxy-2-oxoglutarate in the cytosol. 4-Hydroxy-L-glutamate:2-oxoglutarate aminotransferase (EC 2.6.1.23), encoded by FCOL_RS12545 and FCOL_RS03210 and FCOL_RS01590.
- L-Glutamate + H+ + L-3-Cyanoalanine -> H2O + CO2 + gamma-Glutamyl-3-aminopropiononitrile in the cytosol. gamma-glutamyltranspeptidase family protein (EC 2.3.2.2), encoded by FCOL_RS06515.
- H2O + ala-L-Thr-L <-> L-Alanine + L-Threonine in the cytosol. methionyl aminopeptidase, encoded by FCOL_RS03125 or FCOL_RS01840.
- H2O + Ala-Gln <-> L-Alanine + L-Glutamine in the cytosol. aminopeptidase (EC 3.4.13.18), encoded by FCOL_RS03125 or FCOL_RS01840.
- H2O + ala-L-asp-L <-> L-Alanine + L-Aspartate in the cytosol. aminopeptidase (EC 3.4.13.18), encoded by FCOL_RS03125 or FCOL_RS01840.
- H2O + Ala-His <-> L-Alanine + L-Histidine in the cytosol. aminopeptidase (EC 3.4.13.18), encoded by FCOL_RS03125 or FCOL_RS01840.
- H2O + H+ + met-L-ala-L <-> L-Alanine + L-Methionine in the cytosol. methionyl aminopeptidase, encoded by FCOL_RS03125 or FCOL_RS01840.
- H2O + Gly-Met <-> Glycine + L-Methionine in the cytosol. aminopeptidase (EC 3.4.13.18), encoded by FCOL_RS03125 or FCOL_RS01840.
- H2O + Gly-Leu <-> Glycine + L-Leucine in the cytosol. Gly-Leu aminopeptidase (EC 3.4.11.2), encoded by FCOL_RS03125 or FCOL_RS01840.
- H2O + gly-asn-L <-> Glycine + L-Asparagine in the cytosol. methionyl aminopeptidase, encoded by FCOL_RS03125 or FCOL_RS01840.
- Malonyl-acyl-carrierprotein- + 4-methyl-pentanoyl-ACP -> CO2 + ACP + 6-methyl-3-oxo-heptanoyl-ACP in the cytosol. 4-methyl-pentanoyl-ACP:malonyl-[acyl-carrier-protein] C-acyltransferase (decarboxylating) (EC 2.3.1.0), encoded by FCOL_RS13155 and FCOL_RS11730 and FCOL_RS12145 and FCOL_RS13505 and FCOL_RS12130 and FCOL_RS06365 and FCOL_RS08375.
- NADPH + H+ + 6-methyl-3-oxo-heptanoyl-ACP <-> NADP + 6-methyl-3-hydroxy-heptanoyl-ACP in the cytosol. 6-methyl-3-oxo-heptanoyl-ACP:NADP+ oxidoreductase (EC 1.1.1.0), encoded by FCOL_RS12140 and FCOL_RS12210 and FCOL_RS09920 and FCOL_RS12125 and FCOL_RS02390 and FCOL_RS07605.
- NAD + TTP <-> NADP + H+ + dTDP in the cytosol. NAD kinase (dTTP) (EC 2.7.1.23), encoded by FCOL_RS04655.
- H2O + gly-pro-L -> Glycine + L-Proline in the cytosol. methionyl aminopeptidase, encoded by FCOL_RS03125 or FCOL_RS01840.
- O2 + 2 2-Methylbutyryl-CoA <-> 2 H2O + 2 Tiglyl-CoA in the cytosol. (S)-2-methylbutanoyl-CoA:oxygen 2,3-oxidoreductase (EC 1.3.99.2), encoded by FCOL_RS06005 and FCOL_RS06670 and FCOL_RS10805.
- ATP + CoA + fa4 -> PPi + AMP + fa4coa in the cytosol. FACOAL150(anteiso) (EC 6.2.1.3), encoded by FCOL_RS00275.
- Malonyl-acyl-carrierprotein- + 6-methyl-heptanoyl-ACP -> CO2 + ACP + 8-methyl-3-oxo-nonanoyl-ACP in the cytosol. 6-methyl-heptanoyl-ACP:malonyl-[acyl-carrier-protein] C-acyltransferase (decarboxylating) (EC 2.3.1.0), encoded by FCOL_RS11730 and FCOL_RS12145 and FCOL_RS13505 and FCOL_RS08375 and FCOL_RS12130 and FCOL_RS06365 and FCOL_RS13155.
- NADPH + H+ + 8-methyl-3-oxo-nonanoyl-ACP <-> NADP + 8-methyl-3-hydroxy-nonanoyl-ACP in the cytosol. 8-methyl-3-oxo-nonanoyl-ACP:NADP+ oxidoreductase (EC 1.1.1.0), encoded by FCOL_RS12140 and FCOL_RS12210 and FCOL_RS09920 and FCOL_RS12125 and FCOL_RS02390 and FCOL_RS07605.
- ATP + H2CO3 + AIR -> ADP + Phosphate + H+ + 5'-Phosphoribosyl-4-carboxy-5-aminoimidazole in the cytosol. NCAIR synthetase and NCAIR mutase, encoded by FCOL_RS11640 and FCOL_RS11655.
- H2O + AIR <-> 0.5 O2 + Phosphate + H+ + Glycolaldehyde + Toxopyrimidine in the cytosol. 4-amino-5-hydroxymethyl-2-methylpyrimidine synthetase, encoded by FCOL_RS09240.
- Acetyl-CoA + Carboxybiotin-carboxyl-carrier protein -> Malonyl-CoA + Holo-[carboxylase] in the cytosol. Acetyl-CoA:carbon-dioxide ligase (ADP-forming) (EC 6.4.1.2), encoded by FCOL_RS04280 and FCOL_RS00630.
- H+ + dATP + GMP <-> GDP + dADP in the cytosol. guanylate kinase (GMP:dATP), encoded by FCOL_RS13225.
- -> RNA transcription in the cytosol. RNA transcription, encoded by FCOL_RS10725 and FCOL_RS12740 and FCOL_RS01265 and FCOL_RS10720 and FCOL_RS13510 and FCOL_RS08255 and FCOL_RS10615 and FCOL_RS03890 and FCOL_RS11285.
- O2 + 4 H+ + 4 Cytochrome c2+ <-> 2 H2O + 4 Cytochrome c3+ in the cytosol. Ferrocytochrome-c:oxygen oxidoreductase (EC 1.7.2.1, 1.9.3.1), encoded by FCOL_RS00180 or FCOL_RS04760 or FCOL_RS00185 or FCOL_RS04755 or FCOL_RS06705 or FCOL_RS06705.
- H2O + NAD + Aminoacetaldehyde -> NADH + Glycine + 2 H+ in the cytosol. aldehyde dehydrogenase (aminoacetaldehyde, NAD), encoded by FCOL_RS01470.
- H2O + Ala-Leu -> L-Alanine + L-Leucine in the cytosol. aminopeptidase (EC 3.4.13.18), encoded by FCOL_RS03125 or FCOL_RS01840.
- ATP + CoA + fa12 -> PPi + AMP + fa12coa in the cytosol. FACOAL170(anteiso) (EC 6.2.1.3), encoded by FCOL_RS00275.
- -> Protein biosynthesis in the cytosol. Protein biosynthesis, encoded by FCOL_RS11320 and FCOL_RS13745 and FCOL_RS00015 and FCOL_RS10505 and FCOL_RS11355 and FCOL_RS03345 and FCOL_RS11420 and FCOL_RS11150 and FCOL_RS11330 and FCOL_RS09810 and FCOL_RS12765 and FCOL_RS10795 and FCOL_RS05865 and FCOL_RS13320 and FCOL_RS11390 and FCOL_RS11290 and FCOL_RS11395 and FCOL_RS03880 and FCOL_RS11365 and FCOL_RS00760 and FCOL_RS00650 and FCOL_RS01400 and FCOL_RS11295 and FCOL_RS04955 and FCOL_RS05095 and FCOL_RS11380 and FCOL_RS11345 and FCOL_RS01390 and FCOL_RS06270 and FCOL_RS11340 and FCOL_RS10740 and FCOL_RS10475 and FCOL_RS09080 and FCOL_RS11405 and FCOL_RS10260 and FCOL_RS11350 and FCOL_RS10735 and FCOL_RS03335 and FCOL_RS11300 and FCOL_RS05785 and FCOL_RS03090 and FCOL_RS11385 and FCOL_RS11435 and FCOL_RS11370 and FCOL_RS12410 and FCOL_RS11280 and FCOL_RS11410 and FCOL_RS09190 and FCOL_RS00020 and FCOL_RS08625 and FCOL_RS11325 and FCOL_RS11430 and FCOL_RS13475 and FCOL_RS08380 and FCOL_RS07510 and FCOL_RS05010 and FCOL_RS10865 and FCOL_RS10730 and FCOL_RS11360 and FCOL_RS11415 and FCOL_RS03340 and FCOL_RS11305 and FCOL_RS11375 and FCOL_RS01580 and FCOL_RS00655 and FCOL_RS05350 and FCOL_RS11335 and FCOL_RS12405 and FCOL_RS01395 and FCOL_RS11400 and FCOL_RS00665.
- Malonyl-acyl-carrierprotein- + 12-methyl-tridecanoyl-ACP -> CO2 + ACP + 14-methyl-3-oxo-pentadecanoyl-ACP in the cytosol. 12-methyl-tridecanoyl-ACP:malonyl-[acyl-carrier-protein] C-acyltransferase (decarboxylating) (EC 2.3.1.0), encoded by FCOL_RS11730 and FCOL_RS13155 and FCOL_RS12145 and FCOL_RS13505 and FCOL_RS12130 and FCOL_RS06365 and FCOL_RS08375.
- NADPH + H+ + 14-methyl-3-oxo-pentadecanoyl-ACP <-> NADP + 14-methyl-3-hydroxy-pentadecanoyl-ACP in the cytosol. 14-methyl-3-oxo-pentadecanoyl-ACP:NADP+ oxidoreductase (EC 1.1.1.0), encoded by FCOL_RS12140 and FCOL_RS12210 and FCOL_RS09920 and FCOL_RS12125 and FCOL_RS02390 and FCOL_RS07605.
- 45 UDPglucuronate + 45 UDP-N-acetyl-D-galactosamine <-> 45 UDP + 45 UMP + teichuronic acid (GlcA + GalNac, 45 repeating unit) in the cytosol. teichuronic acid (n=45), unlinked, GalNAc-GlcA repeated, encoded by FCOL_RS08500.
- hexadecanoyl-acp + Malonyl-acyl-carrierprotein- -> CO2 + ACP + 3-Oxooctodecanoyl-ACP in the cytosol. 3-Oxooctodecanoyl-ACP:malonyl-[acyl-carrier-protein] C-acyltransferase (decarboxylating) (EC 2.3.1.0), encoded by FCOL_RS11730 and FCOL_RS12145 and FCOL_RS13505 and FCOL_RS08375 and FCOL_RS12130 and FCOL_RS06365 and FCOL_RS13155.
- NADPH + H+ + 3-Oxooctodecanoyl-ACP <-> NADP + 3-Hydroxyoctodecanoyl-ACP in the cytosol. 3-Hydroxyoctodecanoyl-ACP:NADP+ oxidoreductase (EC 1.1.1.0), encoded by FCOL_RS12140 and FCOL_RS12210 and FCOL_RS09920 and FCOL_RS12125 and FCOL_RS02390 and FCOL_RS07605.
- H2O + 5-Hydroxyisourate -> CO2 + H+ + (R)-Allantoin in the cytosol. rxn04132, no gene assigned.
- D-mannose-6-phosphate <-> D-fructose-6-phosphate in the cytosol. D-mannose-6-phosphate aldose-ketose-isomerase (EC 5.3.1.8), encoded by FCOL_RS05130.
- D-glucose-6-phosphate <-> D-fructose-6-phosphate in the cytosol. D-glucose-6-phosphate aldose-ketose-isomerase (EC 5.3.1.9), encoded by FCOL_RS13600 and FCOL_RS10275.
- ATP + CoA + fa1 -> PPi + AMP + fa1coa in the cytosol. FACOAL140(ISO) (EC 6.2.1.3), encoded by FCOL_RS00275.
- H2O + Glycerone-phosphate -> Phosphate + Glycerone in the cytosol. Glycerone phosphate phosphohydrolase (alkaline optimum) (EC 3.1.3.1, 3.1.3.2), encoded by FCOL_RS12540.
- ATP + CoA + fa11 -> PPi + AMP + fa11coa in the cytosol. FACOAL170(ISO) (EC 6.2.1.3), encoded by FCOL_RS00275.
- ATP + CoA + fa3 -> PPi + AMP + fa3coa in the cytosol. FACOAL150(ISO) (EC 6.2.1.3), encoded by FCOL_RS00275.
- NAD + Dihydrolipoamide <-> NADH + H+ + Lipoamide in the cytosol. Dihydrolipoamide:NAD+ oxidoreductase (EC 1.8.1.4), encoded by FCOL_RS00940 or FCOL_RS00940 or FCOL_RS01205.
- H2O + 5-Hydroxyisourate -> CO2 + H+ + Allantoin in the cytosol. rxn04133, no gene assigned.
- NADH + H+ + Nitrous oxide -> H2O + NAD + N2 in the cytosol. Nitrogen:(NAD) oxidoreductase (N2O-forming) (EC 1.7.99.6), encoded by FCOL_RS10945.
- Malonyl-acyl-carrierprotein- + 8-methyl-nonanoyl-ACP -> CO2 + ACP + 10-methyl-3-oxo-undecanoyl-ACP in the cytosol. 8-methyl-nonanoyl-ACP:malonyl-[acyl-carrier-protein] C-acyltransferase (decarboxylating) (EC 2.3.1.0), encoded by FCOL_RS11730 and FCOL_RS12145 and FCOL_RS13505 and FCOL_RS08375 and FCOL_RS12130 and FCOL_RS06365 and FCOL_RS13155.
- NADPH + H+ + 10-methyl-3-oxo-undecanoyl-ACP <-> NADP + 10-methyl-3-hydroxy-undecanoyl-ACP in the cytosol. 10-methyl-3-oxo-undecanoyl-ACP:NADP+ oxidoreductase (EC 1.1.1.0), encoded by FCOL_RS12140 and FCOL_RS12210 and FCOL_RS09920 and FCOL_RS12125 and FCOL_RS02390 and FCOL_RS07605.
- NADP + Protein dithiol <-> NADPH + H+ + Protein disulfide in the cytosol. protein-dithiol:NADP+ oxidoreductase (EC 1.8.1.8), encoded by FCOL_RS06275.
- Palmitoyl-CoA + 1-hexadecanoyl-sn-glycerol 3-phosphate -> CoA + 1,2-dihexadecanoyl-sn-glycerol 3-phosphate in the cytosol. palmitoyl-1-acylglycerol-3-phosphate O-acyltransferase (EC 2.3.1.51), encoded by FCOL_RS09765 and FCOL_RS10255.
- Malonyl-acyl-carrierprotein- + 10-methyl-undecanoyl-ACP -> CO2 + ACP + 12-methyl-3-oxo-tridecanoyl-ACP in the cytosol. 10-methyl-undecanoyl-ACP:malonyl-[acyl-carrier-protein] C-acyltransferase (decarboxylating) (EC 2.3.1.0), encoded by FCOL_RS11730 and FCOL_RS12145 and FCOL_RS13505 and FCOL_RS08375 and FCOL_RS12130 and FCOL_RS06365 and FCOL_RS13155.
- NADPH + H+ + 12-methyl-3-oxo-tridecanoyl-ACP <-> NADP + 12-methyl-3-hydroxy-tridecanoyl-ACP in the cytosol. 12-methyl-3-oxo-tridecanoyl-ACP:NADP+ oxidoreductase (EC 1.1.1.0), encoded by FCOL_RS12140 and FCOL_RS12210 and FCOL_RS09920 and FCOL_RS12125 and FCOL_RS02390 and FCOL_RS07605.
- 2 Phosphatidylglycerol dioctadecanoyl -> Glycerol + Stearoylcardiolipin (B. subtilis) in the cytosol. stearoyl-cardiolipin synthase, no gene assigned.
- O2 + 2 2-Octaprenylphenol -> 2 2-Octaprenyl-6-hydroxyphenol in the cytosol. 2-octaprenylphenol hydroxylase, no gene assigned.
- NAD + 4-Hydroxy-benzylalcohol -> NADH + H+ + p-Hydroxybenzaldehyde in the cytosol. 4-hydroxy-benzyl-alcohol dehydrogenase, no gene assigned.
- Butyryl-CoA -> Isobutyryl-CoA in the cytosol. 2-Methylpropanoyl-CoA CoA-carbonylmutase (EC 5.4.99.13), no gene assigned.
- O2 + 2 Isobutyryl-CoA -> 2 H2O + 2 Methacrylyl-CoA in the cytosol. 2-Methylpropanoyl-CoA:oxygen 2,3-oxidoreductase (EC 1.3.99.2), encoded by FCOL_RS06005 and FCOL_RS06670 and FCOL_RS10805.
- O2 + 2-Octaprenyl-6-methoxyphenol -> H2O + 2-Octaprenyl-6-methoxy-1,4-benzoquinone in the cytosol. 2-octaprenyl-6-methoxyphenol hydroxylase, no gene assigned.
- Isopentenyldiphosphate + all-trans-Heptaprenyl diphosphate -> PPi + H+ + Farnesylfarnesylgeraniol in the cytosol. rxn12008 (EC 2.5.1.-), no gene assigned.
- H2O + trdox + Peptide-L-methionine <-> trdrd + Peptide-L-methionine (R)-S-oxide in the cytosol. peptide-methionine:thioredoxin-disulfide S-oxidoreductase (EC 1.8.4.12), encoded by FCOL_RS05845 and FCOL_RS00790.
- H2O2 + trdrd -> 2 H2O + trdox in the cytosol. hydrogen peroxide reductase (thioredoxin) (EC 1.11.1.-), encoded by FCOL_RS02835 and FCOL_RS03365 and FCOL_RS10490 and FCOL_RS09225 and FCOL_RS05985.